Pathway: Biosynthesis of nucleotide sugars - Mucilaginibacter sediminis
KEGG pathway msew01250
Organism: Mucilaginibacter sediminis (Prokaryotes > Bacteria > Bacteroidota > Mucilaginibacter)
The steps and any description are KEGG's general ones. This genome's genes are matched to them by orthology.
Only part of this genome's gene assignments is listed here.
Class: Pathway map

[Reactions]
* D-Fructose 6-phosphate => D-Glucosamine 6-phosphate. L-Glutamine + D-Fructose 6-phosphate <=> L-Glutamate + D-Glucosamine 6-phosphate (R00768, EC 2.6.1.16). Catalysed by glutamine---fructose-6-phosphate transaminase (isomerizing): glmS (ACFGVS_30580).
* UDP-N-acetyl-alpha-D-glucosamine => UDP-N-acetyl-3-(1-carboxyvinyl)-D-glucosamine. Phosphoenolpyruvate + UDP-N-acetyl-alpha-D-glucosamine <=> UDP-N-acetyl-3-(1-carboxyvinyl)-D-glucosamine + Orthophosphate (R00660, EC 2.5.1.7). Catalysed by UDP-N-acetylglucosamine 1-carboxyvinyltransferase: murA (ACFGVS_10000).
* GDP-mannose => GDP-4-dehydro-6-deoxy-D-mannose. GDP-mannose <=> GDP-4-dehydro-6-deoxy-D-mannose + H2O (R00888, EC 4.2.1.47). Catalysed by GDPmannose 4,6-dehydratase: gmd (ACFGVS_15760).
